One subsystem of ViNE (diCenzo-GC/ViNE_Reconstruction), a genome-scale metabolic model of an organism or community that the file does not name: 28 reactions and 33 genes.

- Leave_ATP[C] + Leave_UMP[C] → Leave_ADP[C] + Leave_UDP[C] in the C. UMP kinase, encoded by Leave_MtrunA17Chr8g0384081 or Leave_MtrunA17Chr8g0337051 or Leave_MtrunA17Chr1g0179531.
- Leave_ATP[C] + Leave_UDP[C] → Leave_ADP[C] + Leave_UTP[C] in the C. UDPKIN-RXN, encoded by Leave_MtrunA17Chr8g0344421 or Leave_MtrunA17Chr4g0057901 or Leave_MtrunA17Chr8g0335791.
- Leave_ATP[C] + Leave_WATER[C] + Leave_GLN[C] + Leave_UTP[C] → Leave_Pi[C] + 2 Leave_PROTON[C] + Leave_ADP[C] + Leave_GLT[C] + Leave_CTP[C] in the C. CTP synthase, encoded by Leave_MtrunA17Chr8g0356221 or Leave_MtrunA17Chr1g0195001 or Leave_MtrunA17Chr2g0309341.
- Leave_ATP[C] + Leave_CDP[C] ⇌ Leave_ADP[C] + Leave_CTP[C] in the C. CDPKIN-RXN, encoded by Leave_MtrunA17Chr8g0344421 or Leave_MtrunA17Chr4g0057901 or Leave_MtrunA17Chr8g0335791.
- Leave_ATP[H] + Leave_CDP[H] ⇌ Leave_ADP[H] + Leave_CTP[H] in the H. CDPKIN-RXN, encoded by Leave_MtrunA17Chr8g0344421 or Leave_MtrunA17Chr4g0057901 or Leave_MtrunA17Chr8g0335791 or Leave_MtrunA17Chr8g0388131.
- Root_ATP[C] + Root_UMP[C] → Root_ADP[C] + Root_UDP[C] in the C. UMP kinase, encoded by Root_MtrunA17Chr8g0384081 or Root_MtrunA17Chr8g0337051 or Root_MtrunA17Chr1g0179531.
- Root_ATP[C] + Root_UDP[C] → Root_ADP[C] + Root_UTP[C] in the C. UDPKIN-RXN, encoded by Root_MtrunA17Chr8g0344421 or Root_MtrunA17Chr4g0057901 or Root_MtrunA17Chr8g0335791.
- Root_ATP[C] + Root_GLN[C] + Root_WATER[C] + Root_UTP[C] → Root_Pi[C] + 2 Root_PROTON[C] + Root_ADP[C] + Root_GLT[C] + Root_CTP[C] in the C. CTP synthase, encoded by Root_MtrunA17Chr8g0356221 or Root_MtrunA17Chr1g0195001 or Root_MtrunA17Chr2g0309341.
- Root_ATP[C] + Root_CDP[C] ⇌ Root_ADP[C] + Root_CTP[C] in the C. CDPKIN-RXN, encoded by Root_MtrunA17Chr8g0344421 or Root_MtrunA17Chr4g0057901 or Root_MtrunA17Chr8g0335791.
- Root_ATP[H] + Root_CDP[H] ⇌ Root_ADP[H] + Root_CTP[H] in the H. CDPKIN-RXN, encoded by Root_MtrunA17Chr8g0344421 or Root_MtrunA17Chr4g0057901 or Root_MtrunA17Chr8g0335791 or Root_MtrunA17Chr8g0388131.
- NoduleI_ATP[C] + NoduleI_UMP[C] → NoduleI_ADP[C] + NoduleI_UDP[C] in the C. UMP kinase, encoded by NoduleI_MtrunA17Chr8g0337051.
- NoduleI_ATP[C] + NoduleI_UDP[C] → NoduleI_ADP[C] + NoduleI_UTP[C] in the C. UDPKIN-RXN, encoded by NoduleI_MtrunA17Chr8g0335791.
- NoduleI_WATER[C] + NoduleI_ATP[C] + NoduleI_UTP[C] + NoduleI_GLN[C] → 2 NoduleI_PROTON[C] + NoduleI_Pi[C] + NoduleI_ADP[C] + NoduleI_CTP[C] + NoduleI_GLT[C] in the C. CTP synthase, encoded by NoduleI_MtrunA17Chr2g0309341.
- NoduleI_ATP[C] + NoduleI_CDP[C] ⇌ NoduleI_ADP[C] + NoduleI_CTP[C] in the C. CDPKIN-RXN, encoded by NoduleI_MtrunA17Chr8g0335791.
- NoduleIId_ATP[C] + NoduleIId_UMP[C] → NoduleIId_ADP[C] + NoduleIId_UDP[C] in the C. UMP kinase, encoded by NoduleIId_MtrunA17Chr8g0337051.
- NoduleIId_ATP[C] + NoduleIId_UDP[C] → NoduleIId_ADP[C] + NoduleIId_UTP[C] in the C. UDPKIN-RXN, encoded by NoduleIId_MtrunA17Chr8g0335791.
- NoduleIId_WATER[C] + NoduleIId_ATP[C] + NoduleIId_UTP[C] + NoduleIId_GLN[C] → 2 NoduleIId_PROTON[C] + NoduleIId_Pi[C] + NoduleIId_ADP[C] + NoduleIId_CTP[C] + NoduleIId_GLT[C] in the C. CTP synthase, encoded by NoduleIId_MtrunA17Chr2g0309341.
- NoduleIId_ATP[C] + NoduleIId_CDP[C] ⇌ NoduleIId_ADP[C] + NoduleIId_CTP[C] in the C. CDPKIN-RXN, encoded by NoduleIId_MtrunA17Chr8g0335791.
- NoduleIId_ATP[H] + NoduleIId_UMP[H] → NoduleIId_ADP[H] + NoduleIId_UDP[H] in the H. UMP kinase, encoded by NoduleIId_MtrunA17Chr8g0384081.
- NoduleIId_ATP[H] + NoduleIId_UDP[H] → NoduleIId_ADP[H] + NoduleIId_UTP[H] in the H. UDPKIN-RXN, encoded by NoduleIId_MtrunA17Chr8g0335791 or NoduleIId_MtrunA17Chr8g0388131.
- NoduleIId_WATER[H] + NoduleIId_UTP[H] → NoduleIId_PROTON[H] + NoduleIId_Pi[H] + NoduleIId_UDP[H] in the H. RXN-12196, no gene assigned.
- NoduleIIp_ATP[C] + NoduleIIp_UMP[C] → NoduleIIp_ADP[C] + NoduleIIp_UDP[C] in the C. UMP kinase, encoded by NoduleIIp_MtrunA17Chr8g0337051.
- NoduleIIp_ATP[C] + NoduleIIp_UDP[C] → NoduleIIp_ADP[C] + NoduleIIp_UTP[C] in the C. UDPKIN-RXN, encoded by NoduleIIp_MtrunA17Chr8g0335791.
- NoduleIIp_WATER[C] + NoduleIIp_ATP[C] + NoduleIIp_UTP[C] + NoduleIIp_GLN[C] → 2 NoduleIIp_PROTON[C] + NoduleIIp_Pi[C] + NoduleIIp_ADP[C] + NoduleIIp_CTP[C] + NoduleIIp_GLT[C] in the C. CTP synthase, encoded by NoduleIIp_MtrunA17Chr2g0309341.
- NoduleIIp_ATP[C] + NoduleIIp_CDP[C] ⇌ NoduleIIp_ADP[C] + NoduleIIp_CTP[C] in the C. CDPKIN-RXN, encoded by NoduleIIp_MtrunA17Chr8g0335791.
- NoduleIZ_ATP[C] + NoduleIZ_UMP[C] → NoduleIZ_ADP[C] + NoduleIZ_UDP[C] in the C. UMP kinase, encoded by NoduleIZ_MtrunA17Chr8g0337051.
- NoduleIZ_ATP[C] + NoduleIZ_UDP[C] → NoduleIZ_ADP[C] + NoduleIZ_UTP[C] in the C. UDPKIN-RXN, encoded by NoduleIZ_MtrunA17Chr8g0335791.
- NoduleIZ_ATP[C] + NoduleIZ_CDP[C] ⇌ NoduleIZ_ADP[C] + NoduleIZ_CTP[C] in the C. CDPKIN-RXN, encoded by NoduleIZ_MtrunA17Chr8g0335791.

Subsystem: pyrimidine ribonucleotides interconversion